Gut microbiome atlas model msp_0744: Aminoacyl-tRNA biosynthesis
Organism: Acidaminococcus sp. CAG:542 (metagenomic species pangenome msp_0744)
17 reactions.
The model file names no subsystems; reactions are grouped by the subsystem or pathway that their identifiers have in BiGG, VMH, KEGG or MetaCyc, so a group may be only a fragment of its pathway.

reaction | equation | compartment | EC | gene rule | PMID
L-Tyrosine:tRNA(Tyr) ligase (AMP-forming) | ATP + H+ + L-Tyrosine + tRNA(Tyr) -> PPi + AMP + L-Tyrosyl-tRNA(Tyr) | cytosol | 6.1.1.1 | - | -
L-Alanine:tRNA(Ala) ligase (AMP-forming) | ATP + L-Alanine + H+ + tRNA(Ala) -> PPi + AMP + L-Alanyl-tRNA | cytosol | 6.1.1.7 | - | -
L-Arginine:tRNA(Arg) ligase (AMP-forming) | ATP + L-Arginine + H+ + tRNA(Arg) -> PPi + AMP + L-Arginyl-tRNA | cytosol | 6.1.1.19 | - | -
L-Cysteine:tRNA(Cys) ligase (AMP-forming) | ATP + H+ + L-Cysteine + tRNA(Cys) -> PPi + AMP + L-Cysteinyl-tRNA(Cys) | cytosol | 6.1.1.16 | - | -
L-Glutamine:tRNA(Gln) ligase (AMP-forming) | ATP + L-Glutamine + H+ + tRNA(Gln) -> PPi + AMP + Gln-tRNA(Gln) | cytosol | 6.1.1.18 | - | -
Glycine:tRNA(Gly) ligase (AMP-forming) | ATP + Glycine + H+ + tRNA(Gly) -> PPi + AMP + Glycyl-tRNA(Gly) | cytosol | 6.1.1.14 | - | -
L-Histidine:tRNA(His) ligase (AMP-forming) | ATP + H+ + L-Histidine + tRNA(His) -> PPi + AMP + L-Histidyl-tRNA(His) | cytosol | 6.1.1.21 | - | -
L-Isoleucine:tRNA(Ile) ligase (AMP-forming) | ATP + H+ + L-Isoleucine + tRNA(Ile) -> PPi + AMP + L-Isoleucyl-tRNA(Ile) | cytosol | 6.1.1.5 | - | -
L-Leucine:tRNA(Leu) ligase (AMP-forming) | ATP + H+ + L-Leucine + tRNA(Leu) -> PPi + AMP + L-Leucyl-tRNA | cytosol | 6.1.1.4 | - | -
L-Methionine:tRNAMet ligase (AMP-forming) | ATP + L-Methionine + H+ + tRNA(Met) -> PPi + AMP + L-Methionyl-tRNA | cytosol | 6.1.1.10 | - | -
L-Phenylalanine:tRNA(Ala) ligase (AMP-forming) | ATP + L-Phenylalanine + H+ + tRNA(Phe) -> PPi + AMP + L-Phenylalanyl-tRNA(Phe) | cytosol | 6.1.1.20 | - | -
L-Proline:tRNA(Pro) ligase (AMP-forming) | ATP + H+ + L-Proline + tRNA(Pro) -> PPi + AMP + L-Prolyl-tRNA(Pro) | cytosol | 6.1.1.15 | - | -
L-Serine:tRNA(Ser) ligase (AMP-forming) | ATP + L-Serine + tRNA(Ser) -> PPi + AMP + L-Seryl-tRNA(Ser) | cytosol | 6.1.1.11 | - | -
L-Threonine:tRNA(Thr) ligase (AMP-forming) | ATP + L-Threonine + tRNA(Thr) -> PPi + AMP + L-Threonyl-tRNA(Thr) | cytosol | 6.1.1.3 | - | -
L-Tryptophan -tRNA(Trp) ligase (AMP-forming) | ATP + L-Tryptophan + H+ + tRNA(Trp) -> PPi + AMP + L-Tryptophanyl-tRNA(Trp) | cytosol | 6.1.1.2 | - | -
L-Valine:tRNAVal ligase (AMP-forming) | ATP + H+ + L-Valine + tRNA(Val) -> PPi + AMP + L-Valyl-tRNA(Val) | cytosol | 6.1.1.9 | - | -
L-Aspartate:tRNA(Asp) ligase (AMP-forming) | ATP + L-Aspartate + H+ + tRNA(Asp) -> PPi + AMP + L-Aspartyl-tRNA(Asp) | cytosol | 6.1.1.12, 6.1.1.23 | - | -